Folate metabolism in Streptococcus pneumoniae 6963 05
Subsystem of AGORA2 Streptococcus pneumoniae 6963 05, a genome-scale metabolic model of Streptococcus pneumoniae 6963 05, version 2.01. It holds 23 reactions and 17 genes.

- chorismate + L-glutamine → 4-amino-4-deoxychorismate + L-glutamate in the cytosol. 4-amino-4-deoxychorismate synthase (EC 2.6.1.85), encoded by 760865.3.1730_21.peg or 760865.3.623_22.peg.
- 4-amino-4-deoxychorismate → 4-Aminobenzoate + H+ + Pyruvate in the cytosol. 4-aminobenzoate synthase (EC 4.1.3.38), encoded by 760865.3.623_22.peg.
- 2-Amino-4-hydroxy-6-hydroxymethyl-7,8-dihydropteridine + 4-Aminobenzoate → Dihydropteroate + H2O in the cytosol. dihydropteroate synthase (EC 2.5.1.15), encoded by SPAR124_RS04600.
- ATP + Dihydropteroate + L-glutamate → ADP + 7,8-Dihydrofolate + H+ + phosphate in the cytosol. dihydrofolate synthase (EC 6.3.2.12), encoded by 760865.3.187_11_19.peg or 760865.3.281_11_19.peg.
- 7,8-Dihydrofolate + NADP+ ⇌ Folate + NADPH in the cytosol. dihydrofolate reductase (EC 1.5.1.3), encoded by SPAR124_RS10275.
- 7,8-Dihydrofolate + H+ + NADPH ⇌ NADP+ + 5,6,7,8-Tetrahydrofolate in the cytosol. Dihydrofolate Reductase (EC 1.5.1.3), encoded by 760865.3.1484_12.peg.
- ATP + L-glutamate + 5,6,7,8-Tetrahydrofolate → ADP + H+ + phosphate + Tetrahydrofolyl-[Glu](2) in the cytosol. TetrahydrofolateL-glutamate gamma-ligase (ADP-forming) (EC 6.3.2.17), encoded by 760865.3.187_11_19.peg or 760865.3.281_11_19.peg.
- ATP + Formate + 5,6,7,8-Tetrahydrofolate → 10-Formyltetrahydrofolate + ADP + phosphate in the cytosol. Formate-Tetrahydrofolate Ligase (EC 6.3.2.17), encoded by SPAR124_RS08775.
- 10-Formyltetrahydrofolate + ATP + 4 L-glutamate → 10-formyltetrahydrofolate-[Glu](5) + ADP + 3 H2O + H+ + phosphate in the cytosol. Folylpolyglutamate Synthetase (10Fthf) (EC 6.3.2.17), encoded by (SPAR124_RS04145 or SPAR124_RS04605) and (SPAR124_RS04605 or SPAR124_RS04145).
- H2O + 5,10-Methenyltetrahydrofolate ⇌ 10-Formyltetrahydrofolate + H+ in the cytosol. Methenyltetrahydrofolate Cyclohydrolase (EC 3.5.4.9), encoded by SPAR124_RS08775 or (SPAR124_RS06965 and SPAR124_RS06965).
- 2-Amino-4-hydroxy-6-hydroxymethyl-7,8-dihydropteridine diphosphate + 4-Aminobenzoate → Dihydropteroate + Diphosphate in the cytosol. dihydropteroate synthase (EC 2.5.1.15), encoded by 760865.3.280.peg.
- meso-2,6-Diaminoheptanedioate + H2O + NADP+ ⇌ H+ + L-2-Amino-6-oxopimelate + NADPH + Ammonium in the cytosol. Meso-diaminopimelate D-dehydrogenase (EC 1.4.1.16), encoded by 760865.3.1880.peg.
- 7,8-dihydroneopterin 3-triphosphate(4-) + H2O → Dihydroneopterin monophosphate + H+ + Diphosphate in the cytosol. Dihydroneopterin triphosphate pyrophosphatase (EC 3.6.1.-), no gene assigned.
- Dihydroneopterin monophosphate + H2O → Dihydroneopterin + phosphate in the cytosol. Dihydroneopterin monophosphate dephosphorylase (EC 3.6.1.-), no gene assigned.
- Dihydroneopterin → 2-Amino-4-hydroxy-6-hydroxymethyl-7,8-dihydropteridine + glycolaldehyde in the cytosol. dihydroneopterin aldolase (EC 4.1.2.25), encoded by 760865.3.283_7.peg.
- 2-Amino-4-hydroxy-6-hydroxymethyl-7,8-dihydropteridine + ATP → 2-Amino-4-hydroxy-6-hydroxymethyl-7,8-dihydropteridine diphosphate + AMP + H+ in the cytosol. 2-amino-4-hydroxy-6-hydroxymethyldihydropteridine diphosphokinase (EC 2.7.6.3), encoded by 760865.3.283_7.peg.
- 5-formyltetrahydrofolate(2-) + ATP → ADP + 5,10-Methenyltetrahydrofolate + phosphate in the cytosol. 5-Formethyltetrahydrofolate Cyclo-Ligase (EC 6.3.3.2), encoded by SPAR124_RS13075.
- 5,10-Methylenetetrahydrofolate + NADP+ ⇌ 5,10-Methenyltetrahydrofolate + NADPH in the cytosol. Methylenetetrahydrofolate Dehydrogenase (NADP) (EC 1.5.1.5), encoded by SPAR124_RS06965 and SPAR124_RS06965.
- 5-Methyltetrahydrofolate + NADP+ ⇌ 2 H+ + 5,10-Methylenetetrahydrofolate + NADPH in the cytosol. methylenetetrahydrofolate reductase NADPH2 (EC 1.5.1.20), encoded by SPAR124_RS05885.
- GTP + H2O → Formamidopyrimidine nucleoside triphosphate in the cytosol. GTP 7, 8-8, 9-Dihydrolase (EC 3.5.4.16), encoded by SPAR124_RS04610.
- Formamidopyrimidine nucleoside triphosphate + H2O → 2,5-Diaminopyrimidine nucleoside triphosphate + Formate + H+ in the cytosol. Formamidopyrimidine Nucleoside Triphosphate 7, 8-8, 9-Dihydrolase (EC 3.5.4.16), encoded by SPAR124_RS04610.
- 2,5-Diaminopyrimidine nucleoside triphosphate → 2,5-Diamino-6-(5-triphosphoryl-3,4-trihydroxy-2-oxopentyl)- amino-4-oxopyrimidine in the cytosol. GTP 7, 8-8, 9-Dihydrolase (EC 3.5.4.16), encoded by SPAR124_RS04610.
- 7,8-dihydroneopterin 3-triphosphate(4-) + H2O → 2,5-Diamino-6-(5-triphosphoryl-3,4-trihydroxy-2-oxopentyl)- amino-4-oxopyrimidine in the cytosol. 2-Amino-4-Hydroxy-6- (Erythro-1, 2, 3-Trihydroxypropyl) Dihydropteridine Triphosphate 7, 8-8, 9-Dihydrolase (EC 3.5.4.16), encoded by SPAR124_RS04610.

Genes: 760865.3.623_22.peg, 760865.3.1730_21.peg, 760865.3.1880.peg, SPAR124_RS10275, 760865.3.1484_12.peg, 760865.3.187_11_19.peg, 760865.3.281_11_19.peg, 760865.3.283_7.peg, SPAR124_RS04600, 760865.3.280.peg, SPAR124_RS04145, SPAR124_RS04605, SPAR124_RS13075, SPAR124_RS08775, SPAR124_RS05885, SPAR124_RS06965, SPAR124_RS04610